AGORA2 Escherichia coli 3006: ROS detoxification
Organism: Escherichia coli 3006
3 reactions and 10 genes.

- 2 H+ + 2 superoxide => Hydrogen peroxide + O2 in the cytosol. Superoxide Dismutase (EC 1.15.1.1), encoded by EC3006_RS02880 or (WP_000007283.1 or EC3006_RS14340) or EC3006_RS14385 or WP_001297064.1 or WP_001296937.1. KEGG R00275; MetaNetX MNXR104498.
- Hydrogen peroxide + Reduced thioredoxin => 2 H2O + Oxidized thioredoxin in the cytosol. hydrogen peroxide reductase (thioredoxin) (EC 1.11.1.7), encoded by EC3006_RS03475. MetaNetX MNXR84323.
- 2 Hydrogen peroxide => 2 H2O + O2 in the cytosol. Hydrogen-Peroxide:Hydrogen-Peroxide Oxidoreductase Ec:1.11.1.6, encoded by (EC3006_RS13980 or EC3006_RS00025 or EC3006_RS02705) or (EC3006_RS13980 or EC3006_RS00025 or EC3006_RS02705). MetaNetX MNXR1045.